D-Glutamine and D-glutamate metabolism in Clostridium pasteurianum BC1
Subsystem of Clostridium_pasteurianum_BC1_SEED_model (Waschina/gapseqEval), a genome-scale metabolic model of Clostridium pasteurianum BC1. It holds 4 reactions and 3 genes.
The model file names no subsystems; reactions are grouped by the subsystem or pathway that their identifiers have in BiGG, VMH, KEGG or MetaCyc, so a group may be only a fragment of its pathway.

- L-Glutamate <-> D-Glutamate in the cytosol_0. glutamate racemase (EC 5.1.1.3), encoded by fig|86416.3.peg.4612 or fig|86416.3.peg.388.
- D-Glutamate <-> H2O + 5-Oxo-D-proline in the cytosol_0. D glutamate hydro lyase cyclizing 5 oxo D proline forming (EC 4.2.1.48), encoded by fig|86416.3.peg.3982.
- D-Glutamate + UDP-N-acetylmuramoyl-L-alanine + ATP -> H+ + UDP-N-acetylmuramoyl-L-alanyl-D-glutamate + ADP + Phosphate in the cytosol_0. UDP-N-acetylmuramoyl-L-alanine:D-glutamate ligase(ADP-forming) (EC 6.3.2.9), encoded by unknown gene.
- UDP-MurNAc + L-Alanine + ATP -> UDP-N-acetylmuramoyl-L-alanine + H+ + ADP + Phosphate in the cytosol_0. UDP-N-acetylmuramate:L-alanine ligase (ADP-forming) (EC 6.3.2.8), encoded by unknown gene.